One subsystem of SRR9274796.asm1 (Gibbons-Lab/2021_microbiome_course_data), a genome-scale metabolic model of an organism or community that the file does not name: 5 reactions and 4 genes.
The model file names no subsystems; reactions are grouped by the subsystem or pathway that their identifiers have in BiGG, VMH, KEGG or MetaCyc, so a group may be only a fragment of its pathway.

1. Murein D,D-carboxypeptidase (murein5p3p) (periplasm), EC 3.4.16.4
   H2O + Two linked disacharide pentapeptide and tripeptide murein units (uncrosslinked, middle of chain) -> D-Alanine + Two linked disacharide tetrapeptide and tripeptide murein units (uncrosslinked, middle of chain)  (periplasm)

2. Murein polymerizing transglycosylase
   2 Undecaprenyl-diphospho-N-acetylmuramoyl-(N-acetylglucosamine)-L-ala-D-glu-meso-2,6-diaminopimeloyl-D-ala-D-ala [cytosol] -> 2 H+ [cytosol] + Two linked disacharide pentapeptide murein units (uncrosslinked, middle of chain) [periplasm] + 2 Undecaprenyl diphosphate [cytosol]
   Genes: k141_12_27 or k141_12_32 or k141_59_14 or (k141_12_32 and k141_59_14)

3. Murein crosslinking transpeptidase 1A:(A2pm->D-ala) (periplasm)
   Two linked disacharide pentapeptide murein units (uncrosslinked, middle of chain) -> D-Alanine + Two disacharide linked murein units, pentapeptide crosslinked tetrapeptide (A2pm->D-ala) (middle of chain)  (periplasm)
   Genes: k141_12_27 or k141_45_71 or k141_59_14 or (k141_12_27 and k141_45_71) or (k141_12_27 and k141_45_71 and k141_59_14)

4. Murein L,D-carboxypeptidase (murein5px4p) (periplasm), EC 3.4.17.13
   H2O + Two disacharide linked murein units, pentapeptide crosslinked tetrapeptide (A2pm->D-ala) (middle of chain) -> D-Alanyl-D-alanine + Two disacharide linked murein units, tripeptide crosslinked tetrapeptide (A2pm->D-ala) (middle of chain)  (periplasm)

5. Murein crosslinking transpeptidase 1B:(A2pm->A2pm) (periplasm)
   Two linked disacharide pentapeptide murein units (uncrosslinked, middle of chain) -> D-Alanyl-D-alanine + Two disacharide linked murein units, pentapeptide corsslinked tripeptide (A2pm->A2pm) (middle of chain)  (periplasm)
   Genes: k141_59_14

Genes: k141_12_27, k141_45_71, k141_59_14, k141_12_32

Subsystem: Murein Biosynthesis